A KEGG organism pathway
Organism: Pseudomyxococcus flavus (Prokaryotes > Bacteria > Myxococcota > Pseudomyxococcus)
The steps and any description are KEGG's general ones. This genome's genes are matched to them by orthology.
Only part of this genome's gene assignments is listed here. (part 2 of 2)

Further reactions
* Malonyl-CoA <=> Dodecanoyl-[acyl-carrier protein]. Malonyl-CoA + Acetyl-CoA <=> Dodecanoyl-[acyl-carrier protein] (R11671). Catalysed by 3-oxoacyl-[acyl-carrier protein] reductase: fabG (VZL07_00360), VZL07_15340; [acyl-carrier-protein] S-malonyltransferase: fabD.
* Pyruvate <=> Phosphoenolpyruvate. ATP + Pyruvate <=> ADP + Phosphoenolpyruvate (R00200, EC 2.7.1.40). Catalysed by pyruvate kinase: pyk (VZL07_08140), pyk (VZL07_33130).
* Pyruvate <=> Acetyl-CoA. Pyruvate + CoA + NAD+ <=> Acetyl-CoA + CO2 + NADH + H+ (R00209, EC 1.2.1.104). Catalysed by pyruvate dehydrogenase E1 component subunit alpha: pdhA (VZL07_28165); dihydrolipoyl dehydrogenase: lpdA.
* Dimethylallyl diphosphate <=> tRNA containing 6-isopentenyladenosine. Dimethylallyl diphosphate + tRNA adenine <=> Diphosphate + tRNA containing 6-isopentenyladenosine (R01122, EC 2.5.1.75). Catalysed by tRNA dimethylallyltransferase: miaA (VZL07_34280).
* 2-Oxoglutarate <=> Succinyl-CoA. 2-Oxoglutarate + CoA + NAD+ <=> Succinyl-CoA + CO2 + NADH + H+ (R08549, EC 1.2.1.105). Catalysed by dihydrolipoyl dehydrogenase: lpdA; 2-oxoglutarate dehydrogenase E2 component (dihydrolipoamide succinyltransferase): odhB (VZL07_06610).
* L-Glutamate <=> 2-Oxoglutarate. 2 L-Glutamate + NADP+ <=> L-Glutamine + 2-Oxoglutarate + NADPH + H+ (R00114, EC 1.4.1.13). Catalysed by glutamate synthase (NADPH) large chain: gltB (VZL07_35195).
* L-Glutamate <=> L-Glutamyl 5-phosphate. ATP + L-Glutamate <=> ADP + L-Glutamyl 5-phosphate (R00239, EC 2.7.2.11). Catalysed by glutamate 5-kinase: proB (VZL07_20820).
* N-Acetyl-L-glutamate <=> N-Acetyl-L-glutamate 5-phosphate. ATP + N-Acetyl-L-glutamate <=> ADP + N-Acetyl-L-glutamate 5-phosphate (R02649, EC 2.7.2.8). Catalysed by acetylglutamate kinase: argB (VZL07_02150).
* L-Glutamate + L-Aspartate 4-semialdehyde <=> 2-Oxoglutarate + L-2,4-Diaminobutanoate (R06977, EC 2.6.1.76). Catalysed by diaminobutyrate-2-oxoglutarate transaminase: ectB (VZL07_29210).
* Uroporphyrinogen I <=> Coproporphyrinogen I. Uroporphyrinogen I <=> Coproporphyrinogen I + 4 CO2 (R04972, EC 4.1.1.37). Catalysed by uroporphyrinogen decarboxylase: hemE.
* Heme <=> Heme O. Heme + H2O + trans,trans-Farnesyl diphosphate <=> Heme O + Diphosphate (R07411, EC 2.5.1.141). Catalysed by heme o synthase: cyoE (VZL07_03130).
* 3-Phospho-D-glycerate <=> 3-Phosphonooxypyruvate. 3-Phospho-D-glycerate + NAD+ <=> 3-Phosphonooxypyruvate + NADH + H+ (R01513, EC 1.1.1.95). Catalysed by D-3-phosphoglycerate dehydrogenase / 2-oxoglutarate reductase: serA (VZL07_08405).
* L-Serine <=> Pyruvate. L-Serine <=> Pyruvate + Ammonia (R00220, EC 4.3.1.19). Catalysed by threonine dehydratase: ilvA (VZL07_05775).
* L-Serine <=> O-Phospho-L-serine. O-Phospho-L-serine + H2O <=> L-Serine + Orthophosphate (R00582, EC 3.1.3.3). Catalysed by phosphoserine phosphatase: serB (VZL07_19730).
* O-Phospho-L-serine <=> 3-Phosphonooxypyruvate. O-Phospho-L-serine + 2-Oxoglutarate <=> 3-Phosphonooxypyruvate + L-Glutamate (R04173, EC 2.6.1.52). Catalysed by phosphoserine aminotransferase: serC (VZL07_01335).
* L-Homocysteine <=> L-Methionine. 5-Methyltetrahydrofolate + L-Homocysteine <=> Tetrahydrofolate + L-Methionine (R00946, EC 2.1.1.13). Catalysed by 5-methyltetrahydrofolate--homocysteine methyltransferase: metH (VZL07_24325).
* 2-Phospho-D-glycerate <=> Phosphoenolpyruvate. 2-Phospho-D-glycerate <=> Phosphoenolpyruvate + H2O (R00658, EC 4.2.1.11). Catalysed by enolase 1/2/3: eno (VZL07_37855).
* 2-Phospho-D-glycerate <=> 3-Phospho-D-glycerate (R01518, EC 5.4.2.12). Catalysed by 2,3-bisphosphoglycerate-independent phosphoglycerate mutase: gpmI (VZL07_20325).
* Ammonia <=> L-Glutamine. L-Glutamine + H2O <=> L-Glutamate + Ammonia (R00256, EC 6.3.5.5). Catalysed by carbamoyl-phosphate synthase large subunit: carB; carbamoyl-phosphate synthase small subunit: carA.
* ATP + Glycerol <=> ADP + sn-Glycerol 3-phosphate (R00847, EC 2.7.1.30). Catalysed by glycerol kinase: glpK (VZL07_10520).
* Links Triacylglycerol and 1,2-Diacyl-sn-glycerol. Triacylglycerol + H2O <=> 1,2-Diacyl-sn-glycerol + Fatty acid (R02250, EC 3.1.1.3). Catalysed by triacylglycerol lipase: VZL07_06440.
* Phosphatidylserine <=> Phosphatidylethanolamine. Phosphatidylserine <=> Phosphatidylethanolamine + CO2 (R02055, EC 4.1.1.65). Catalysed by phosphatidylserine decarboxylase: asd (VZL07_34240).
* ADP <=> ATP. ATP + NDP <=> ADP + Nucleoside triphosphate (R00331, EC 2.7.4.6). Catalysed by nucleoside-diphosphate kinase: ndk (VZL07_33275).
* L-Ornithine <=> L-Glutamate 5-semialdehyde. L-Ornithine + 2-Oxoglutarate <=> L-Glutamate 5-semialdehyde + L-Glutamate (R00667, EC 2.6.1.13). Catalysed by ornithine--oxo-acid transaminase: rocD (VZL07_13740).
* sn-Glycerol 3-phosphate <=> Glycerone phosphate. sn-Glycerol 3-phosphate + NAD+ <=> Glycerone phosphate + NADH + H+ (R00842, EC 1.1.1.94). Catalysed by glycerol-3-phosphate dehydrogenase (NAD(P)+): VZL07_20805.
* sn-Glycerol 3-phosphate <=> Glycerone phosphate. sn-Glycerol 3-phosphate + NADP+ <=> Glycerone phosphate + NADPH + H+ (R00844, EC 1.1.1.94). Catalysed by glycerol-3-phosphate dehydrogenase (NAD(P)+): VZL07_20805.
* sn-Glycerol 3-phosphate <=> Glycerone phosphate. sn-Glycerol 3-phosphate + FAD <=> Glycerone phosphate + FADH2 (R00848, EC 1.1.5.3). Catalysed by glycerol-3-phosphate dehydrogenase: glpD (VZL07_13505).
* sn-Glycerol 3-phosphate <=> 1-Acyl-sn-glycerol 3-phosphate. sn-Glycerol 3-phosphate + Acyl-CoA <=> 1-Acyl-sn-glycerol 3-phosphate + CoA (R00851, EC 2.3.1.15). Catalysed by glycerol-3-phosphate O-acyltransferase / dihydroxyacetone phosphate acyltransferase: VZL07_05190.
* D-Ribulose 5-phosphate <=> D-Xylulose 5-phosphate (R01529, EC 5.1.3.1). Catalysed by ribulose-phosphate 3-epimerase: rpe (VZL07_08130).
* D-Fructose 6-phosphate <=> D-Fructose 1,6-bisphosphate. ATP + D-Fructose 6-phosphate <=> ADP + D-Fructose 1,6-bisphosphate (R00756, EC 2.7.1.11). Catalysed by 6-phosphofructokinase 2: VZL07_26595; ATP-dependent phosphofructokinase / diphosphate-dependent phosphofructokinase: VZL07_08545.
* D-Glyceraldehyde 3-phosphate <=> Glycerone phosphate (R01015, EC 5.3.1.1). Catalysed by triosephosphate isomerase (TIM): tpiA (VZL07_28945).
* D-Glyceraldehyde 3-phosphate <=> 3-Phospho-D-glyceroyl phosphate. D-Glyceraldehyde 3-phosphate + Orthophosphate + NAD+ <=> 3-Phospho-D-glyceroyl phosphate + NADH + H+ (R01061, EC 1.2.1.12). Catalysed by glyceraldehyde 3-phosphate dehydrogenase (phosphorylating): gap (VZL07_28935).
* D-Glyceraldehyde 3-phosphate + D-Fructose 6-phosphate <=> D-Erythrose 4-phosphate + D-Xylulose 5-phosphate. D-Fructose 6-phosphate + D-Glyceraldehyde 3-phosphate <=> D-Erythrose 4-phosphate + D-Xylulose 5-phosphate (R01067, EC 2.2.1.1). Catalysed by transketolase: tkt (VZL07_13660).
* D-Glyceraldehyde 3-phosphate + Sedoheptulose 7-phosphate <=> D-Xylulose 5-phosphate + D-Ribose 5-phosphate. Sedoheptulose 7-phosphate + D-Glyceraldehyde 3-phosphate <=> D-Ribose 5-phosphate + D-Xylulose 5-phosphate (R01641, EC 2.2.1.1). Catalysed by transketolase: tkt.
* D-Ribose 5-phosphate <=> D-Ribulose 5-phosphate (R01056, EC 5.3.1.6). Catalysed by ribose 5-phosphate isomerase A: rpiA (VZL07_03845); ribose 5-phosphate isomerase B: rpiB (VZL07_00345).
* D-Glyceraldehyde 3-phosphate + Sedoheptulose 7-phosphate <=> D-Erythrose 4-phosphate + D-Fructose 6-phosphate. Sedoheptulose 7-phosphate + D-Glyceraldehyde 3-phosphate <=> D-Erythrose 4-phosphate + D-Fructose 6-phosphate (R08575, EC 2.2.1.2). Catalysed by transaldolase: fsa (VZL07_06035).
* D-Fructose 6-phosphate <=> D-Fructose 1,6-bisphosphate. Diphosphate + D-Fructose 6-phosphate <=> Orthophosphate + D-Fructose 1,6-bisphosphate (R00764, EC 2.7.1.90). Catalysed by ATP-dependent phosphofructokinase / diphosphate-dependent phosphofructokinase: VZL07_08545.
* L-2-Aminoadipate <=> 2-Oxoadipate. L-2-Aminoadipate + 2-Oxoglutarate <=> 2-Oxoadipate + L-Glutamate (R01939, EC 2.6.1.39). Catalysed by 2-aminoadipate transaminase: VZL07_15345.
* 2-Oxoadipate <=> Glutaryl-CoA. 2-Oxoadipate + CoA + NAD+ <=> Glutaryl-CoA + CO2 + NADH + H+ (R01933, EC 1.2.1.-). Catalysed by dihydrolipoyl dehydrogenase: lpdA; 2-oxoglutarate dehydrogenase E2 component (dihydrolipoamide succinyltransferase): odhB.
* Indole <=> L-Tryptophan. L-Serine + Indole <=> L-Tryptophan + H2O (R00674, EC 4.2.1.20). Catalysed by tryptophan synthase alpha chain: trpA.
* S-Adenosyl-L-methionine <=> S-Adenosylmethioninamine. S-Adenosyl-L-methionine + H+ <=> S-Adenosylmethioninamine + CO2 (R00178, EC 4.1.1.50). Catalysed by S-adenosylmethionine decarboxylase: speD (VZL07_20215).
* L-Arginine <=> Agmatine. L-Arginine <=> Agmatine + CO2 (R00566, EC 4.1.1.19). Catalysed by arginine decarboxylase: speA (VZL07_28555).
* Isocitrate <=> Oxalosuccinate. Isocitrate + NADP+ <=> Oxalosuccinate + NADPH + H+ (R01899, EC 1.1.1.42). Catalysed by isocitrate dehydrogenase: icd (VZL07_33245).
* Oxalosuccinate <=> 2-Oxoglutarate. Oxalosuccinate <=> 2-Oxoglutarate + CO2 (R00268, EC 1.1.1.42). Catalysed by isocitrate dehydrogenase: icd.
* (S)-Malate <=> Fumarate. (S)-Malate <=> Fumarate + H2O (R01082, EC 4.2.1.2). Catalysed by fumarate hydratase, class II: fumC (VZL07_08800).
* D-Glucose 1-phosphate <=> alpha-D-Glucose 6-phosphate (R00959, EC 5.4.2.2). Catalysed by phosphoglucomutase: pgm (VZL07_00965).
* beta-D-Glucose 6-phosphate <=> D-Glucono-1,5-lactone 6-phosphate. beta-D-Glucose 6-phosphate + NADP+ <=> D-Glucono-1,5-lactone 6-phosphate + NADPH + H+ (R02736, EC 1.1.1.363, 1.1.1.49). Catalysed by glucose-6-phosphate 1-dehydrogenase: zwf (VZL07_19050).
* D-Glucono-1,5-lactone 6-phosphate <=> 6-Phospho-D-gluconate. D-Glucono-1,5-lactone 6-phosphate + H2O <=> 6-Phospho-D-gluconate (R02035, EC 3.1.1.31). Catalysed by 6-phosphogluconolactonase: pgl (VZL07_19045).
* 6-Phospho-D-gluconate <=> D-Ribulose 5-phosphate. 6-Phospho-D-gluconate + NADP+ <=> D-Ribulose 5-phosphate + CO2 + NADPH + H+ (R01528, EC 1.1.1.44). Catalysed by 6-phosphogluconate dehydrogenase: gndA (VZL07_19040).
* 6-Phospho-D-gluconate <=> D-Ribulose 5-phosphate. 6-Phospho-D-gluconate + NAD+ <=> D-Ribulose 5-phosphate + CO2 + NADH + H+ (R10221, EC 1.1.1.343). Catalysed by 6-phosphogluconate dehydrogenase: gndA.
* beta-D-Glucose 6-phosphate <=> D-Glucono-1,5-lactone 6-phosphate. beta-D-Glucose 6-phosphate + NAD+ <=> D-Glucono-1,5-lactone 6-phosphate + NADH + H+ (R10907, EC 1.1.1.363). Catalysed by glucose-6-phosphate 1-dehydrogenase: zwf.
* D-Glucose 1-phosphate <=> D-Glucose 6-phosphate (R08639, EC 5.4.2.2). Catalysed by phosphoglucomutase: pgm.
* D-Glucose 6-phosphate <=> 1D-myo-Inositol 3-phosphate (R07324, EC 5.5.1.4). Catalysed by myo-inositol-1-phosphate synthase: VZL07_16645.
* Starch <=> D-Glucose 1-phosphate. Starch + Orthophosphate <=> Amylose + D-Glucose 1-phosphate (R02111, EC 2.4.1.1). Catalysed by 4-alpha-glucanotransferase: VZL07_16870.
* Starch <=> Maltose + Dextrin. Starch <=> Dextrin + Maltose (R02112, EC 3.2.1.1). Catalysed by maltose alpha-D-glucosyltransferase / alpha-amylase: treS (VZL07_34010).
* Maltodextrin <=> Maltose. Maltodextrin + H2O <=> Maltose (R11262, EC 3.2.1.1). Catalysed by maltose alpha-D-glucosyltransferase / alpha-amylase: treS.
* Succinate <=> Succinyl-CoA. ATP + Succinate + CoA <=> ADP + Orthophosphate + Succinyl-CoA (R00405, EC 6.2.1.5). Catalysed by succinyl-CoA synthetase alpha subunit: sucD (VZL07_33270); succinyl-CoA synthetase beta subunit: sucC (VZL07_33265).
* Succinate <=> Fumarate. Quinone + Succinate <=> Hydroquinone + Fumarate (R02164, EC 1.3.5.1). Catalysed by succinate dehydrogenase flavoprotein subunit: sdhA (VZL07_33255); succinate dehydrogenase iron-sulfur subunit: sdhB (VZL07_33260).
* L-Threonine <=> Glycine. L-Threonine <=> Glycine + Acetaldehyde (R00751, EC 4.1.2.48). Catalysed by threonine aldolase: ltaE (VZL07_21260).
* L-Threonine <=> 2-Oxobutanoate. L-Threonine <=> 2-Oxobutanoate + Ammonia (R00996, EC 4.3.1.19). Catalysed by threonine dehydratase: ilvA.
* (3R,2'S)-Myxol 2'-alpha-L-fucoside <=> (3S,2'S)-4-Ketomyxol 2'-alpha-L-fucoside. (3R,2'S)-Myxol 2'-alpha-L-fucoside + 2 Reduced acceptor + 2 Oxygen <=> (3S,2'S)-4-Ketomyxol 2'-alpha-L-fucoside + 2 Acceptor + 3 H2O (R07557, EC 1.14.99.64). Catalysed by beta-carotene/zeaxanthin 4-ketolase: VZL07_06675.
* Links 3'-Hydroxyechinenone and Phoenicoxanthin. 3'-Hydroxyechinenone + 2 Reduced acceptor + 2 Oxygen <=> Phoenicoxanthin + 2 Acceptor + 3 H2O (R07566, EC 1.14.99.64). Catalysed by beta-carotene/zeaxanthin 4-ketolase: VZL07_06675.
* Adonixanthin <=> Astaxanthin. Adonixanthin + 2 Reduced acceptor + 2 Oxygen <=> Astaxanthin + 2 Acceptor + 3 H2O (R07573, EC 1.14.99.64). Catalysed by beta-carotene/zeaxanthin 4-ketolase: VZL07_06675.
* 3-Hydroxyechinenone <=> Phoenicoxanthin. 3-Hydroxyechinenone + 2 Reduced acceptor + 2 Oxygen <=> Phoenicoxanthin + 2 Acceptor + 3 H2O (R07567, EC 1.14.99.63). Catalysed by beta-carotene/zeaxanthin 4-ketolase: VZL07_06675.
* Zeaxanthin <=> Adonixanthin. Zeaxanthin + 2 Reduced acceptor + 2 Oxygen <=> Adonixanthin + 2 Acceptor + 3 H2O (R07571, EC 1.14.99.64). Catalysed by beta-carotene/zeaxanthin 4-ketolase: VZL07_06675.
* Links beta-Cryptoxanthin and 3'-Hydroxyechinenone. beta-Cryptoxanthin + 2 Reduced acceptor + 2 Oxygen <=> 3'-Hydroxyechinenone + 2 Acceptor + 3 H2O (R07564, EC 1.14.99.63). Catalysed by beta-carotene/zeaxanthin 4-ketolase: VZL07_06675.
* beta-Cryptoxanthin <=> 3-Hydroxyechinenone. beta-Cryptoxanthin + 2 Reduced acceptor + 2 Oxygen <=> 3-Hydroxyechinenone + 2 Acceptor + 3 H2O (R07565, EC 1.14.99.64). Catalysed by beta-carotene/zeaxanthin 4-ketolase: VZL07_06675.
* Fe-coproporphyrin III <=> Coproporphyrin III. Fe-coproporphyrin III + 2 H+ <=> Coproporphyrin III + Fe2+ (R11329, EC 4.99.1.9). Catalysed by protoporphyrin/coproporphyrin ferrochelatase: hemH.
* Aminofructose 6-phosphate <=> Iminoerythrose 4-phosphate. Aminofructose 6-phosphate + D-Ribose 5-phosphate <=> Iminoerythrose 4-phosphate + Sedoheptulose 7-phosphate (R06590, EC 2.2.1.1). Catalysed by transketolase: tkt.
* IMP <=> 1-(5'-Phosphoribosyl)-5-formamido-4-imidazolecarboxamide. IMP + H2O <=> 1-(5'-Phosphoribosyl)-5-formamido-4-imidazolecarboxamide (R01127, EC 3.5.4.10). Catalysed by phosphoribosylaminoimidazolecarboxamide formyltransferase / IMP cyclohydrolase: purH (VZL07_29595).
* IMP <=> Xanthosine 5'-phosphate. IMP + NAD+ + H2O <=> Xanthosine 5'-phosphate + NADH + H+ (R01130, EC 1.1.1.205). Catalysed by IMP dehydrogenase: guaB (VZL07_34500).
* Xanthosine 5'-phosphate <=> Xanthine. Xanthosine 5'-phosphate + Diphosphate <=> Xanthine + 5-Phospho-alpha-D-ribose 1-diphosphate (R02142, EC 2.4.2.8). Catalysed by hypoxanthine phosphoribosyltransferase: hpt (VZL07_01975).
* Xanthosine 5'-phosphate <=> Xanthosine. Xanthosine 5'-phosphate + H2O <=> Xanthosine + Orthophosphate (R02719, EC 3.1.3.5). Catalysed by 5'/3'-nucleotidase: surE (VZL07_37850); 5'-nucleotidase / UDP-sugar diphosphatase: VZL07_28125.
* Xanthosine <=> Xanthine. Xanthosine + Orthophosphate <=> Xanthine + alpha-D-Ribose 1-phosphate (R02297, EC 2.4.2.1). Catalysed by purine-nucleoside phosphorylase: deoD (VZL07_26255).
* Sulfate <=> Adenylyl sulfate. ATP + Sulfate <=> Diphosphate + Adenylyl sulfate (R00529, EC 2.7.7.4). Catalysed by sulfate adenylyltransferase subunit 1: VZL07_26415; sulfate adenylyltransferase subunit 2: cysD (VZL07_26420).
* L-Asparagine <=> L-Aspartate. ATP + L-Aspartate + L-Glutamine + H2O <=> AMP + Diphosphate + L-Asparagine + L-Glutamate (R00578, EC 6.3.5.4). Catalysed by asparagine synthase (glutamine-hydrolysing): VZL07_23105.
* N-Acetylornithine <=> L-Ornithine. N-Acetylornithine + H2O <=> Acetate + L-Ornithine (R00669, EC 3.5.1.16). Catalysed by acetylornithine deacetylase: argE (VZL07_19365).
* Ethanol <=> Acetaldehyde. Ethanol + NADP+ <=> Acetaldehyde + NADPH + H+ (R00746, EC 1.1.1.2). Catalysed by alcohol dehydrogenase (NADP+): VZL07_13475.
* Ethanol <=> Acetaldehyde. Ethanol + NAD+ <=> Acetaldehyde + NADH + H+ (R00754, EC 1.1.1.1). Catalysed by S-(hydroxymethyl)glutathione dehydrogenase / alcohol dehydrogenase: VZL07_36485.
* 5-Phosphoribosylamine <=> 5-Phospho-alpha-D-ribose 1-diphosphate. 5-Phosphoribosylamine + Diphosphate + L-Glutamate <=> L-Glutamine + 5-Phospho-alpha-D-ribose 1-diphosphate + H2O (R01072, EC 2.4.2.14). Catalysed by amidophosphoribosyltransferase: purF (VZL07_19805).
* Apo-[acyl-carrier protein] <=> Acyl-carrier protein. CoA + Apo-[acyl-carrier protein] <=> Adenosine 3',5'-bisphosphate + Acyl-carrier protein (R01625, EC 2.7.8.7). Catalysed by holo-[acyl-carrier protein] synthase: acpS (VZL07_37360).
* (S)-3-Hydroxybutanoyl-CoA <=> Acetoacetyl-CoA. (S)-3-Hydroxybutanoyl-CoA + NAD+ <=> Acetoacetyl-CoA + NADH + H+ (R01975, EC 1.1.1.35). Catalysed by 3-hydroxyacyl-CoA dehydrogenase / enoyl-CoA hydratase / 3-hydroxybutyryl-CoA epimerase: VZL07_11705.
* N-Acetylornithine <=> N-Acetyl-L-glutamate 5-semialdehyde. N-Acetylornithine + 2-Oxoglutarate <=> N-Acetyl-L-glutamate 5-semialdehyde + L-Glutamate (R02283, EC 2.6.1.11). Catalysed by acetylornithine/N-succinyldiaminopimelate aminotransferase: VZL07_30075.
* Prunasin <=> Mandelonitrile. Prunasin + H2O <=> Mandelonitrile + D-Glucose (R02558, EC 3.2.1.21). Catalysed by beta-glucosidase: VZL07_08160.
* Prunasin <=> Amygdalin. Prunasin + D-Glucose <=> Amygdalin + H2O (R02985, EC 3.2.1.21). Catalysed by beta-glucosidase: VZL07_08160.
* (S)-3-Hydroxybutanoyl-CoA <=> Crotonoyl-CoA. (S)-3-Hydroxybutanoyl-CoA <=> Crotonoyl-CoA + H2O (R03026, EC 4.2.1.17). Catalysed by 3-hydroxyacyl-CoA dehydrogenase / enoyl-CoA hydratase / 3-hydroxybutyryl-CoA epimerase: VZL07_11705.
* 5-Phosphoribosylamine <=> 5'-Phosphoribosylglycinamide. ATP + 5-Phosphoribosylamine + Glycine <=> ADP + Orthophosphate + 5'-Phosphoribosylglycinamide (R04144, EC 6.3.4.13). Catalysed by phosphoribosylamine---glycine ligase: purD (VZL07_29605).
* 5'-Phosphoribosylglycinamide <=> 5'-Phosphoribosyl-N-formylglycinamide. 10-Formyltetrahydrofolate + 5'-Phosphoribosylglycinamide <=> Tetrahydrofolate + 5'-Phosphoribosyl-N-formylglycinamide (R04325, EC 2.1.2.2). Catalysed by phosphoribosylglycinamide formyltransferase 1: purN (VZL07_28350).
* 5'-Phosphoribosyl-N-formylglycinamide <=> 2-(Formamido)-N1-(5'-phosphoribosyl)acetamidine. ATP + 5'-Phosphoribosyl-N-formylglycinamide + L-Glutamine + H2O <=> ADP + Orthophosphate + 2-(Formamido)-N1-(5'-phosphoribosyl)acetamidine + L-Glutamate (R04463, EC 6.3.5.3). Catalysed by phosphoribosylformylglycinamidine synthase: purL (VZL07_26480).
* 2-(Formamido)-N1-(5'-phosphoribosyl)acetamidine <=> Aminoimidazole ribotide. ATP + 2-(Formamido)-N1-(5'-phosphoribosyl)acetamidine <=> ADP + Orthophosphate + Aminoimidazole ribotide (R04208, EC 6.3.3.1). Catalysed by phosphoribosylformylglycinamidine cyclo-ligase: purM (VZL07_28355).
* Aminoimidazole ribotide <=> 5-Carboxyamino-1-(5-phospho-D-ribosyl)imidazole. ATP + Aminoimidazole ribotide + HCO3- <=> ADP + Orthophosphate + 5-Carboxyamino-1-(5-phospho-D-ribosyl)imidazole (R07404, EC 6.3.4.18). Catalysed by 5-(carboxyamino)imidazole ribonucleotide synthase: purK (VZL07_27485).
* 1-(5-Phospho-D-ribosyl)-5-amino-4-imidazolecarboxylate <=> 1-(5'-Phosphoribosyl)-5-amino-4-(N-succinocarboxamide)-imidazole. ATP + 1-(5-Phospho-D-ribosyl)-5-amino-4-imidazolecarboxylate + L-Aspartate <=> ADP + Orthophosphate + 1-(5'-Phosphoribosyl)-5-amino-4-(N-succinocarboxamide)-imidazole (R04591, EC 6.3.2.6). Catalysed by phosphoribosylaminoimidazole-succinocarboxamide synthase: VZL07_24865.
* 1-(5'-Phosphoribosyl)-5-amino-4-(N-succinocarboxamide)-imidazole <=> 1-(5'-Phosphoribosyl)-5-amino-4-imidazolecarboxamide. 1-(5'-Phosphoribosyl)-5-amino-4-(N-succinocarboxamide)-imidazole <=> Fumarate + 1-(5'-Phosphoribosyl)-5-amino-4-imidazolecarboxamide (R04559, EC 4.3.2.2). Catalysed by adenylosuccinate lyase: purB (VZL07_24860).
* 1-(5'-Phosphoribosyl)-5-amino-4-imidazolecarboxamide <=> 1-(5'-Phosphoribosyl)-5-formamido-4-imidazolecarboxamide. 10-Formyltetrahydrofolate + 1-(5'-Phosphoribosyl)-5-amino-4-imidazolecarboxamide <=> Tetrahydrofolate + 1-(5'-Phosphoribosyl)-5-formamido-4-imidazolecarboxamide (R04560, EC 2.1.2.3). Catalysed by phosphoribosylaminoimidazolecarboxamide formyltransferase / IMP cyclohydrolase: purH.
* (2S,3S)-3-Hydroxy-2-methylbutanoyl-CoA <=> 2-Methylacetoacetyl-CoA. (2S,3S)-3-Hydroxy-2-methylbutanoyl-CoA + NAD+ <=> 2-Methylacetoacetyl-CoA + NADH + H+ (R04203, EC 1.1.1.35). Catalysed by 3-hydroxyacyl-CoA dehydrogenase / enoyl-CoA hydratase / 3-hydroxybutyryl-CoA epimerase: VZL07_11705.
* (2S,3S)-3-Hydroxy-2-methylbutanoyl-CoA <=> 2-Methylbut-2-enoyl-CoA. (2S,3S)-3-Hydroxy-2-methylbutanoyl-CoA <=> 2-Methylbut-2-enoyl-CoA + H2O (R04204, EC 4.2.1.17). Catalysed by 3-hydroxyacyl-CoA dehydrogenase / enoyl-CoA hydratase / 3-hydroxybutyryl-CoA epimerase: VZL07_11705.
* Links Very-long-chain acyl-[acyl-carrier protein] and Very-long-chain trans-2-enoyl-[acyl-carrier protein]. Very-long-chain acyl-[acyl-carrier protein] + NAD+ <=> Very-long-chain trans-2-enoyl-[acyl-carrier protein] + NADH + H+ (R13265, EC 1.3.1.118). Catalysed by meromycolic acid enoyl-[acyl-carrier protein] reductase: fabI.
* UDP-glucose <=> D-Glucose 1-phosphate. UTP + D-Glucose 1-phosphate <=> Diphosphate + UDP-glucose (R00289, EC 2.7.7.9). Catalysed by UTP--glucose-1-phosphate uridylyltransferase: galU (VZL07_21225).
* UDP-glucose <=> Amylose. UDP-glucose + Amylose <=> UDP + Amylose (R00292, EC 2.4.1.11). Catalysed by glycogen synthase: exoO (VZL07_31465).
* Enzyme N6-(dihydrolipoyl)lysine + NAD+ <=> Enzyme N6-(lipoyl)lysine + NADH + H+ (R07618, EC 1.8.1.4). Catalysed by dihydrolipoyl dehydrogenase: lpdA.
* Long-chain acyl-[acyl-carrier protein] + NAD+ <=> Long-chain trans-2-enoyl-[acyl-carrier protein] + NADH + H+ (R13261, EC 1.3.1.118). Catalysed by meromycolic acid enoyl-[acyl-carrier protein] reductase: fabI.

Other genes on the map
* plsX (VZL07_00370): phosphate acyltransferase [K03621; EC 2.3.1.274]
* plsX (VZL07_27530): phosphate acyltransferase [K03621; EC 2.3.1.274]
* argC (VZL07_02175): [amino group carrier protein]-6-phospho-L-2-aminoadipate/5-phospho-L-glutamate reductase [K05829; EC 1.2.1.103, 1.2.1.106]
* VZL07_12470: FG-GAP-like repeat-containing protein [K21162]

The pathway described above: Biosynthesis of secondary metabolites - Pseudomyxococcus flavus
KEGG pathway pfly01110

Modules complete in this genome
* Cysteine biosynthesis, serine => cysteine (M00021)
* Tryptophan biosynthesis, chorismate => tryptophan (M00023)
* Histidine biosynthesis, PRPP => histidine (M00026)
* Glyoxylate cycle (M00012)
* Pantothenate biosynthesis, valine/L-aspartate => pantothenate (M00119)
* Trehalose biosynthesis, D-glucose-1P => trehalose (M00565)
